One subsystem of 1380768.3 (emmamglass/PATHGENN), a genome-scale metabolic model of Campylobacter jejuni subsp. jejuni 00-2538: 16 reactions and 18 genes.
The model file names no subsystems; reactions are grouped by the subsystem or pathway that their identifiers have in BiGG, VMH, KEGG or MetaCyc, so a group may be only a fragment of its pathway.
Gene identifiers with a prefix, such as cje:Cj0373, appear to be sequence matches in KEGG and can belong to other species.

reaction | equation | compartment | EC | gene rule | PMID
D-Glycerate Dehydrogenase | NAD + Glycerate <-> Hydroxypyruvate + NADH + H+ | cytosol | 1.1.1.26, 1.1.1.29, 1.1.1.81 | cje:Cj0373 | -
Creatine amidinohydrolase | Creatine + H2O -> Urea + Sarcosine | cytosol | 3.5.3.3 | tpro:Ga0080559_TMP2015 | -
L-O-Phosphoserine phosphohydrolase | phosphoserine + H2O -> Phosphate + L-Serine | cytosol | 3.1.3.3 | cjej:N564_00266 | -
L-Serine Ammonia-Lyase | L-Serine -> NH3 + Pyruvate | cytosol | 4.2.1.13, 4.3.1.17, 4.3.1.19 | cje:Cj1624c or cha:CHAB381_1373 or cje:Cj0828c | -
Cdp-Diacylglycerol:L-Serine 3-Phosphatidyltransferase | L-Serine + CDP-diacylglycerol <-> CMP + H+ + ps_BS | cytosol | 2.7.8.8 | cje:Cj1114c | -
Tryptophan Synthase | L-Serine + Indoleglycerol phosphate <-> H2O + L-Tryptophan + Glyceraldehyde3-phosphate | cytosol | 4.2.1.20 | cje:Cj0348 or cje:Cj0349 | -
5,10-Methylenetetrahydrofolate:glycine hydroxymethyltransferase | L-Serine + Tetrahydrofolate <-> H2O + Glycine + 5-10-Methylenetetrahydrofolate | cytosol | 2.1.2.1 | cje:Cj0402 | -
Homoserine Dehydrogenase | L-Homoserine + NAD <-> NADH + H+ + L-Aspartate4-semialdehyde | cytosol | 1.1.1.3 | cje:Cj0149c | -
Aspartate-Semialdehyde Dehydrogenase | 4-Phospho-L-aspartate + NADPH + H+ <-> L-Aspartate4-semialdehyde + NADP + Phosphate | cytosol | 1.2.1.11 | cjej:N564_00990 or kci:CKCE_0405 | -
Homoserine Dehydrogenase | NADP + L-Homoserine <-> NADPH + H+ + L-Aspartate4-semialdehyde | cytosol | 1.1.1.3 | cje:Cj0149c | -
ATP:L-homoserine O-phosphotransferase | ATP + L-Homoserine -> ADP + H+ + O-Phospho-L-homoserine | cytosol | 2.7.1.39 | cjj:CJJ81176_0169 | -
O-Phospho-L-homoserine phospho-lyase (adding water) | O-Phospho-L-homoserine + H2O -> Phosphate + L-Threonine | cytosol | 4.2.3.1, 4.2.99.2 | cje:Cj0812 | -
L-serine dehydratase | L-Threonine -> NH3 + 2-Oxobutyrate | cytosol | 4.3.1.19 | cha:CHAB381_1373 or cje:Cj0828c | -
Phosphoglycerate Dehydrogenase | NAD + 3-Phosphoglycerate <-> 3-Phosphonooxypyruvate + NADH + H+ | cytosol | 1.1.1.95 | cje:Cj0891c | -
3Php Transaminase | 2-Oxoglutarate + phosphoserine <-> L-Glutamate + 3-Phosphonooxypyruvate | cytosol | 2.6.1.52 | cje:Cj0326 | -
Aspartate Kinase | ATP + L-Aspartate <-> ADP + 4-Phospho-L-aspartate | cytosol | 2.7.2.4 | cjp:A911_02840 | -

Subsystem: Glycine, serine and threonine metabolism